One subsystem of Generated by homology with MetaCyc database (JunGeng/Microbiota-D3), a genome-scale metabolic model of Clostridium sp.: 6 reactions and 6 genes.

1. 5,10-methylenetetrahydrofolate reductase;methylene tetrahydrofolate reductase, EC 1.5.1.20
   (-)CH2H4folate + NADH + H+ => 5-METHYL-THF-GLU-N + NAD+  (system)
   Genes: WP_008399832.1
   KEGG R07168

2. cob(I)alamin-dependent methionine synthase, EC 2.1.1.13
   5-METHYL-THF-GLU-N + L-homocysteine => L-methionine + H4PteGlun  (system)
   Genes: WP_008400900.1 or WP_008401807.1
   Rhea 11173; KEGG R00946

3. formate--tetrahydrofolate ligase;formate:tetrahydrofolate ligase;formyltetrahydrofolate synthetase;formate:tetrahydropteroylpolyglutamate ligase;formate-tetrahydrofolate ligase, EC 6.3.4.3
   ATP + formate + H4PteGlun <=> ADP + FORMYL-THF-GLU-N + phosphate  (system)
   Genes: WP_008400758.1
   Rhea 20224; KEGG R00943

4. methenyl tetrahydrofolate cyclohydrolase;methenyltetrahydrofolate cyclohydrolase;5,10-methenyltetrahydrofolate 5-hydrolase (decyclizing);5,10-methenyl-tetrahydropteroyl-[gamma-Glu] 5-hydrolase (decyclizing), EC 3.5.4.9
   5-10-METHENYL-THF-GLU-N + H2O <=> FORMYL-THF-GLU-N + H+  (system)
   Genes: WP_008400760.1
   Rhea 23703; KEGG R01655

5. dTMP synthase;thymidylate synthase;5,10-methylenetetrahydrofolate:dUMP C-methyltransferase, EC 2.1.1.45
   dUMP + (-)CH2H4folate => DIHYDROFOLATE-GLU-N + dTMP  (system)
   Genes: WP_008400701.1
   Rhea 12105; KEGG R02101

6. NADP-dependent methylene tetrahydrofolate dehydrogenase;NADP+-dependent methylenetetrahydrofolate dehydrogenase;NADP-dependent methylenetetrahydrofolate dehydrogenase;5,10-methylenetetrahydrofolate:NADP+ oxidoreductase, EC 1.5.1.5
   (-)CH2H4folate + NADP+ <=> 5-10-METHENYL-THF-GLU-N + NADPH  (system)
   Genes: WP_008400760.1
   Rhea 22815; KEGG R01220

Subsystem: folate transformations II